Glycerol Metabolism (SMP0438784)

Organism: Ochrobactrum intermedium LMG 3301
Category: Metabolite Pathway / Metabolic
Propagated by homology from SMP0000931

Summary:
Glycerol metabolism starts with glycerol is introduced into the cytoplasm through a glycerol channel GlpF Glycerol is then phosphorylated through an ATP mediated glycerol kinase resulting in a Glycerol 3-phosphate. This compound can also be obtained through a glycerophosphodiester reacting with water through a glycerophosphoryl diester phosphodiesterase or it can also be introduced into the cytoplasm through a glycerol-3-phosphate:phosphate antiporter. Glycerol 3-phosphate is then metabolized into a dihydroxyacetone phosphate in both aerobic or anaerobic conditions. In anaerobic conditions the metabolism is done through the reaction of glycerol 3-phosphate with a menaquinone mediated by a glycerol-3-phosphate dehydrogenase protein complex. In aerobic conditions, the metabolism is done through the reaction of glycerol 3-phosphate with ubiquinone mediated by a glycerol-3-phosphate dehydrogenase [NAD(P]+]. Dihydroxyacetone phosphate is then introduced into the fructose metabolism by turning a dihydroxyacetone into an isomer through a triosephosphate isomerase resulting in a D-glyceraldehyde 3-phosphate which in turn reacts with a phosphate through a NAD dependent Glyceraldehyde 3-phosphate dehydrogenase resulting in a glyceric acid 1,3-biphosphate. This compound is desphosphorylated by a phosphoglycerate kinase resulting in a 3-phosphoglyceric acid.This compound in turn can either react with a 2,3-bisphosphoglycerate-independent phosphoglycerate mutase or a 2,3-bisphosphoglycerate-independent phosphoglycerate mutase resulting in a 2-phospho-D-glyceric acid. This compound interacts with an enolase resulting in a phosphoenolpyruvic acid and water. Phosphoenolpyruvic acid can react either through a AMP driven phosphoenoylpyruvate synthase or a ADP driven pyruvate kinase protein complex resulting in a pyruvic acid. Pyruvic acid reacts with CoA through a NAD driven pyruvate dehydrogenase complex resulting in a carbon dioxide and a Acetyl-CoA which gets incorporated into the TCA cycle pathway.